Heme Biosynthesis in Saccharomyces cerevisiae S288C
Subsystem of Results_151006_Aerobic_0.25_iMM904_NADcorrected_1127_FTHFLm_Rintala_Aerobic_g_m_n_c (tlawrence3/Tasmanian-Devil), a genome-scale metabolic model of Saccharomyces cerevisiae S288C. It holds 4 reactions and 2 genes.
The model file names no subsystems; reactions are grouped by the subsystem or pathway that their identifiers have in BiGG, VMH, KEGG or MetaCyc, so a group may be only a fragment of its pathway.

reaction | equation | compartment | EC | gene rule | PMID
R_5AOPtm: 5 Aminolevulinate mitochondrial transport | 5 Amino 4 oxopentanoate [cytosol] ⇌ 5 Amino 4 oxopentanoate [mitochondrion] | several | - | - | -
R_PPPG9tm: Protoporphyrinogen IX mitochondrial transport | Protoporphyrinogen_IX [cytosol] ⇌ Protoporphyrinogen_IX [mitochondrion] | several | - | - | -
R_PPPGOm: Protoporphyrinogen oxidase  mitochondrial | 2 Protoporphyrinogen_IX → 2 Protoporphyrin | mitochondrion | 1.3.3.4 | HEM14 | -
R_FCLTm: Ferrochelatase  mitochondrial | Protoporphyrin → Protoheme | mitochondrion | 4.99.1.1 | HEM15 | -

Genes: HEM15, HEM14